One subsystem of 997879.7 (emmamglass/PATHGENN), a genome-scale metabolic model of Bacteroides fragilis CL03T12C07: 18 reactions and 29 genes.
The model file names no subsystems; reactions are grouped by the subsystem or pathway that their identifiers have in BiGG, VMH, KEGG or MetaCyc, so a group may be only a fragment of its pathway.
The model names genes by KEGG entries, such as mer:MMINT_16520. These are probably homologs, not this organism's own genes.

1. L-Fuculose-1-Phosphate Lactaldehyde-Lyase, EC 4.1.2.17
   L-Fuculose1-phosphate ⇌ Glycerone-phosphate + L-Lactaldehyde  (cytosol)
   Genes: mer:MMINT_16520

2. D-Fructose 1-phosphate D-glyceraldehyde-3-phosphate-lyase, EC 4.1.2.13
   D-fructose-1-phosphate ⇌ Glycerone-phosphate + D-Glyceraldehyde  (cytosol)
   Genes: bfr:BF3299 or bfs:BF9343_3004

3. ATP:D-mannose 6-phosphotransferase, EC 2.7.1.1, 2.7.1.7
   ATP + D-Mannose ⇌ D-mannose-6-phosphate + ADP + H+  (cytosol)
   Genes: bfr:BF2523

4. D-mannose-6-phosphate aldose-ketose-isomerase, EC 5.3.1.8
   D-mannose-6-phosphate ⇌ 6-O-phosphonato-beta-D-fructofuranose  (cytosol)
   Genes: bfr:BF1656

5. Diphosphate:Beta-D-Fructose-6-Phosphate 1-Phosphotransferase, EC 2.7.1.90
   6-O-phosphonato-beta-D-fructofuranose + PPi ⇌ 1,6-di-O-phosphonato-beta-D-fructofuranose + Phosphate + H+  (cytosol)
   Genes: bfs:BF9343_0174 or bfr:BF3100

6. ATP:D-fructose 6-phosphotransferase, EC 2.7.1.1, 2.7.1.4
   ATP + D-Fructose ⇌ ADP + H+ + 6-O-phosphonato-beta-D-fructofuranose  (cytosol)
   Genes: bfr:BF3340 or bfr:BF2523 or bme:BMEI1779 or bfs:BF9343_0135

7. D-Mannose 6-phosphate 1,6-phosphomutase, EC 5.4.2.8
   D-Mannose1-phosphate ⇌ D-mannose-6-phosphate  (cytosol)
   Genes: bfr:BF3898

8. Protein-N(pai)-phosphohistidine:sugar N(pai)-phosphotransferase, EC 2.7.1.69
   beta-D-Mannose + Protein N-pros-phosphohistidine ⇌ Protein histidine + D-mannose-6-phosphate  (cytosol)
   Genes: lpq:AF91_15385

9. alpha-D-Glucose aldose-ketose-isomerase, EC 5.3.1.5
   ALPHA-D-GLUCOSE ⇌ D-Fructose  (cytosol)
   Genes: bfr:BF2262

10. beta-D-Fructan fructohydrolase, EC 3.2.1.80
   Levan + H2O ⇌ D-Fructose  (cytosol)
   Genes: bfg:BF638R_3203 or pgs:CPT03_05435 or marf:CJ739_2575

11. L-fucose:NAD+ 1-oxidoreductase, EC 1.1.1.122
   L-Fucose + NAD ⇌ L-Fucono-1,5-lactone + NADH + H+  (cytosol)
   Genes: sof:NCTC11214_00914

12. L-Fucose Aldose-Ketose-Isomerase, EC 5.3.1.25, 5.3.1.3
   L-Fucose ⇌ L-Fuculose  (cytosol)
   Genes: bfr:BF0253

13. Mannose-1-Phosphate Guanylyltransferase, EC 2.7.7.13
   D-Mannose1-phosphate + GTP → PPi + GDP-mannose  (cytosol)
   Genes: mex:Mext_3557 or ful:C4N20_04100 or bfs:BF9343_2730 or sri:SELR_17250 or bfr:BF4322

14. GDP-D-mannose 4,6-dehydratase, EC 4.2.1.47
   GDP-mannose → GDP-4-dehydro-D-rhamnose + H2O  (cytosol)
   Genes: bfr:BF1823 or hty:BN2458_PEG0800

15. GDP-L-fucose synthase, EC 1.1.1.271
   NADPH + H+ + GDP-4-dehydro-D-rhamnose ⇌ GDP-L-fucose + NADP  (cytosol)
   Genes: bfg:BF638R_1856

16. D-Allose-6-Phosphate Aldose-Ketose-Isomerase, EC 5.3.1.-
   D-Allose 6-phosphate ⇌ Allulose 6-phosphate  (cytosol)
   Genes: bfr:BF1651

17. ATP:6-deoxy-L-galactose 1-phosphotransferase, EC 2.7.1.52
   L-Fucose + ATP ⇌ L-Fucose 1-phosphate + ADP + H+  (cytosol)
   Genes: sus:Acid_0569

18. ATP:L-rhamnulose 1-phosphotransferase, EC 2.7.1.5
   L-Rhamnulose + ATP ⇌ L-Rhamnulose 1-phosphate + ADP + H+  (cytosol)
   Genes: bfr:BF0256

Subsystem: Fructose and mannose metabolism